Porphyrin and chlorophyll metabolism in Levilactobacillus brevis KB290
Subsystem of Lactobacillus brevis KB290 (Tjmoutinho/Lactobacillus), a genome-scale metabolic model of Levilactobacillus brevis KB290. It holds 18 reactions and 4 genes.
The model file names no subsystems; reactions are grouped by the subsystem or pathway that their identifiers have in BiGG, VMH, KEGG or MetaCyc, so a group may be only a fragment of its pathway.

1. L-Glutamate:tRNA(Glu) ligase (AMP-forming) (rxn06937_c), EC 6.1.1.17, 6.1.1.24
   ATP + L-Glutamate + tRNA-Glu -> PPi + AMP + H+ + L-Glutamyl-tRNA-Glu  (cytosol)
   Genes: 1001583_._3_._peg_._582 or 1001583_._3_._peg_._72

2. precorrin-8X methylmutase (rxn04052_c), EC 5.4.1.2, 5.4.99.60
   2 H+ + Cobalt-precorrin 8 <-> Cobyrinate  (cytosol)
   Genes: 1001583_._3_._peg_._1878

3. Precorrin 8X 11,12-methylmutase (rxn03512_c), EC 5.4.1.2, 5.4.99.61
   3 H+ + Precorrin 8 <-> Hydrogenobyrinate  (cytosol)
   Genes: 1001583_._3_._peg_._1878

4. Fe(II):oxygen oxidoreductase (rxn00056_c), EC 1.16.3.1
   2 H2O + 4 fe3 -> O2 + 4 H+ + 4 Fe2+  (cytosol)

5. S-Adenosyl-L-methionine:uroporphyrin-III C-methyltransferase (rxn02056_c), EC 4.99.1.4
   Sirohydrochlorin + Fe2+ -> 2 H+ + Siroheme  (cytosol)

6. protoheme ferro-lyase (protoporphyrin-forming) (rxn00224_c), EC 4.99.1.1
   Heme + 2 H+ -> Protoporphyrin + Fe2+  (cytosol)

7. Protoporphyrinogen-IX:oxygen oxidoreductase (rxn02304_c), EC 1.3.3.4
   6 H2O + 2 Protoporphyrin -> 3 O2 + 2 ProtoporphyrinogenIX  (cytosol)

8. Coproporphyrinogen:oxygen oxidoreductase(decarboxylating) (rxn02303_c), EC 1.3.3.3
   2 H2O + 2 CO2 + ProtoporphyrinogenIX -> O2 + 2 H+ + CoproporphyrinogenIII  (cytosol)

9. Uroporphyrinogen-III carboxy-lyase (rxn02288_c), EC 4.1.1.37
   4 CO2 + CoproporphyrinogenIII -> 4 H+ + UroporphyrinogenIII  (cytosol)

10. S-Adenosyl-L-methionine:uroporphyrin-III C-methyltransferase (rxn02287_c), EC 2.1.1.107
   2 S-Adenosyl-L-methionine + UroporphyrinogenIII -> 2 S-Adenosyl-homocysteine + H+ + Precorrin 2  (cytosol)

11. S-Adenosyl-L-methionine:uroporphyrin-III C-methyltransferase (rxn02774_c), EC 1.3.1.76
   NAD + Precorrin 2 -> NADH + 2 H+ + Sirohydrochlorin  (cytosol)

12. Nicotinate-nucleotide:dimethylbenzimidazole phospho-D-ribosyltransferase (rxn02897_c), EC 2.4.2.21
   Nicotinate ribonucleotide + Dimethylbenzimidazole -> H+ + Niacin + alpha-Ribazole 5'-phosphate  (cytosol)

13. alpha-ribazole 5-phosphate phosphatase (rxn03150_c), EC 3.1.3.73
   H2O + alpha-Ribazole 5'-phosphate -> Phosphate + alpha-Ribazole  (cytosol)

14. Adenosylcobalamin 5'-phosphate synthase (rxn03538_c), EC 2.7.8.26
   alpha-Ribazole + Adenosylcobinamide-GDP -> H+ + GMP + Calomide  (cytosol)

15. ATP:cobinamide Cobeta-adenosyltransferase (rxn05029_c), EC 2.5.1.17
   ATP + H+ + Cobinamide -> Triphosphate + Adenosyl cobinamide  (cytosol)

16. Adenosyl cobinamide kinase (rxn03536_c), EC 2.7.1.156
   ATP + Adenosyl cobinamide <-> ADP + H+ + Adenosyl cobinamide phosphate  (cytosol)
   Genes: 1001583_._3_._peg_._1657

17. rxn04413 (rxn04413_c), EC 2.7.1.156
   GTP + Adenosyl cobinamide <-> GDP + H+ + Adenosyl cobinamide phosphate  (cytosol)
   Genes: 1001583_._3_._peg_._1657

18. Adenosyl cobinamide phosphate guanyltransferase (rxn03537_c), EC 2.7.7.62
   GTP + Adenosyl cobinamide phosphate -> PPi + H+ + Adenosylcobinamide-GDP  (cytosol)

Genes: 1001583_._3_._peg_._582, 1001583_._3_._peg_._72, 1001583_._3_._peg_._1657, 1001583_._3_._peg_._1878